# 2-Acyl-sn-glycero-3-phosphoglycerol (N-C16:0) metabolism (SMP0678093)

Organism: Helicobacter pylori (strain ATCC 700392 / 26695)
Category: Metabolite Pathway / Metabolic
Propagated by homology from SMP0653536

## Description
The metabolism of 1-Acyl-sn-glycero-3-phosphoethanolamine compounds represents a tightly coordinated sequence of biosynthetic and degradative processes that connect lipid metabolism with central carbon pathways such as glycolysis. The pathway typically begins with the formation of glycerol 3-phosphate, generated through the NADPH-dependent reduction of dihydroxyacetone phosphate (DHAP) by glycerol-3-phosphate dehydrogenase, linking the lipid pathway to glycolytic intermediates. This glycerol 3-phosphate then serves as a foundational scaffold for phospholipid biosynthesis. In the first acylation step, glycerol-3-phosphate acyltransferase transfers an acyl group from a corresponding acyl-CoA (such as lauroyl-, myristoyl-, or palmitoyl-CoA) to the sn-1 position, producing a lysophosphatidic acid (LysoPA) species. A second acyl chain, typically unsaturated, is added at the sn-2 position by 1-acylglycerol-3-phosphate O-acyltransferase, forming a fully acylated phosphatidic acid (PA). This PA is then activated by CDP-diglyceride synthetase using cytidine triphosphate (CTP) to yield CDP-diacylglycerol (CDP-DG), a key intermediate in the biosynthesis of phospholipids. Through the action of phosphatidylserine synthase, L-serine is incorporated to form phosphatidylserine (PS), which is subsequently decarboxylated by phosphatidylserine decarboxylase to produce phosphatidylethanolamine (PE). This PE can then undergo N-acylation of its ethanolamine headgroup, catalyzed by phospholipase A1, which transfers an additional acyl group (often saturated) from an acyl-CoA to form 1-Acyl-sn-glycero-3-phosphoethanolamine (N-acyl-PE). At this point, the N-acyl-PE molecule may function as a membrane-associated signaling or structural lipid. However, it can also be routed back into central metabolism. Glycerophosphoryl diester phosphodiesterase hydrolyzes the compound to yield 1-acyl-sn-glycerol 3-phosphate, ethanolamine, and a proton. The liberated ethanolamine is further catabolized by ethanolamine ammonia-lyase, which converts it into acetaldehyde and ammonia. Acetaldehyde is then oxidized by acetaldehyde dehydrogenase in the presence of NAD⁺ and Coenzyme A to form acetyl-CoA, a core metabolic intermediate that feeds directly into the TCA cycle or glycolysis via the acetyl-CoA.